Pentose and glucuronate interconversions in an organism or community that the file does not name
Subsystem of SRR9275038.asm1 (Gibbons-Lab/2021_microbiome_course_data), a genome-scale metabolic model of an organism or community that the file does not name. It holds 6 reactions and 4 genes.
The model file names no subsystems; reactions are grouped by the subsystem or pathway that their identifiers have in BiGG, VMH, KEGG or MetaCyc, so a group may be only a fragment of its pathway.

1. Alpha-N-arabinofuranosidase
   Alpha-L-Arabinan (3 subunits) + 2 H2O -> 3 L-Arabinose  (extracellular space)
   Genes: k141_2_7

2. D-arabinitol transport in via proton symporter
   D-Arabitol [extracellular space] + H+ [extracellular space] -> D-Arabitol [cytosol] + H+ [cytosol]
   Genes: k141_61_60

3. D-arabitol dehydrogenase, EC 1.1.1.11
   D-Arabitol + NAD+ <-> H+ + NADH + D-Xylulose  (cytosol)

4. Arabinose reductase, EC 1.1.1.2, 1.1.1.21
   L-Arabinose + H+ + NADPH -> L Arabinitol + NADP+  (cytosol)
   Genes: k141_43_49 or k141_46_97

5. Ribitol transport in via proton symporter
   H+ [extracellular space] + Ribitol [extracellular space] -> H+ [cytosol] + Ribitol [cytosol]
   Genes: k141_61_60

6. Ribitol dehydrogenase, EC 1.1.1.56
   NAD+ + Ribitol <-> H+ + NADH + D-Ribulose  (cytosol)